Path2Models BMID000000142270: Terpenoid backbone biosynthesis
Organism: Mycoplasma gallisepticum NY01_2001.047-5-1P
6 reactions and 6 genes.
The model assigns no subsystems; reactions are grouped by the KEGG pathway of their KEGG reaction, so a group may be only a fragment of its pathway. Arrows are two-way because the pipeline did not curate directions.

- H(+) + pyruvate + D-glyceraldehyde 3-phosphate <-> CO(2) + 1-deoxy-D-xylulose 5-phosphate(2-) in the intracellular. 1-Deoxy-D-xylulose-5-phosphate pyruvate-lyase (carboxylating) (EC 2.2.1.7), encoded by HFMG01NYA_2701.
- H(+) + NADPH + 1-deoxy-D-xylulose 5-phosphate(2-) <-> 2-C-methyl-D-erythritol 4-phosphate(2-) + NADP(+) in the intracellular. 1-Deoxy-D-xylulose-5-phosphate isomeroreductase (EC 1.1.1.267), encoded by HFMG01NYA_0662.
- H(+) + diphosphate(3-) + 4-CDP-2-C-methyl-D-erythritol(2-) <-> H(+) + 2-C-methyl-D-erythritol 4-phosphate(2-) + CTP(3-) in the intracellular. CTP: 2-C-Methyl-D-erythritol 4-phosphate cytidylyltransferase (EC 2.7.7.60), encoded by HFMG01NYA_2044.
- H(+) + 4-CDP-2-C-methyl-D-erythritol 2-phosphate + ADP <-> 4-CDP-2-C-methyl-D-erythritol(2-) + ATP in the intracellular. ATP:4-(Cytidine 5'-diphospho)-2-C-methyl-D-erythritol 2-phosphotransferase (EC 2.7.1.148), encoded by HFMG01NYA_0063.
- 4-CDP-2-C-methyl-D-erythritol 2-phosphate <-> 2-C-methyl-D-erythritol 2,4-cyclic diphosphate(2-) + CMP in the intracellular. 2-Phospho-4-(cytidine 5'-diphospho)-2-C-methyl-D-erythritol CMP-lyase (cyclizing) (EC 4.6.1.12), encoded by HFMG01NYA_0170.
- H(+) + 2-C-methyl-D-erythritol 2,4-cyclic diphosphate(2-) + 2 reduced ferredoxin <-> 2 oxidized ferredoxin + H2O + 1-hydroxy-2-methyl-2-(E)-butenyl 4-diphosphate in the intracellular. (E)-4-hydroxy-3-methylbut-2-en-1-yl-diphosphate:oxidized ferredoxin oxidoreductase (hydrating) (EC 1.17.7.1), encoded by HFMG01NYA_2276.